Fatty acid degradation - Mesorhizobium sp. WSM4904
KEGG pathway mews00071
Organism: Mesorhizobium sp. WSM4904 (Prokaryotes > Bacteria > Alphaproteobacteria > Mesorhizobium)
Genes are placed on KEGG's reference pathway by orthology. The organism may not use every step.
Only part of this genome's gene assignments is listed here.
Class: Metabolism > Lipid metabolism

Reactions:
  trans-Hexadec-2-enoyl-CoA <=> (S)-3-Hydroxyhexadecanoyl-CoA. (S)-3-Hydroxyhexadecanoyl-CoA <=> trans-Hexadec-2-enoyl-CoA + H2O (R04738, EC 4.2.1.17). Catalysed by 3-hydroxyacyl-CoA dehydrogenase / enoyl-CoA hydratase / 3-hydroxybutyryl-CoA epimerase: QAZ47_31880.
  (S)-3-Hydroxyhexadecanoyl-CoA <=> 3-Oxopalmitoyl-CoA. (S)-3-Hydroxyhexadecanoyl-CoA + NAD+ <=> 3-Oxopalmitoyl-CoA + NADH + H+ (R04737, EC 1.1.1.35). Catalysed by 3-hydroxyacyl-CoA dehydrogenase / enoyl-CoA hydratase / 3-hydroxybutyryl-CoA epimerase: QAZ47_31880.
  trans-Tetradec-2-enoyl-CoA <=> (S)-3-Hydroxytetradecanoyl-CoA. (S)-3-Hydroxytetradecanoyl-CoA <=> trans-Tetradec-2-enoyl-CoA + H2O (R04740, EC 4.2.1.17). Catalysed by 3-hydroxyacyl-CoA dehydrogenase / enoyl-CoA hydratase / 3-hydroxybutyryl-CoA epimerase: QAZ47_31880.
  (S)-3-Hydroxytetradecanoyl-CoA <=> 3-Oxotetradecanoyl-CoA. (S)-3-Hydroxytetradecanoyl-CoA + NAD+ <=> 3-Oxotetradecanoyl-CoA + NADH (R04739, EC 1.1.1.35). Catalysed by 3-hydroxyacyl-CoA dehydrogenase / enoyl-CoA hydratase / 3-hydroxybutyryl-CoA epimerase: QAZ47_31880.
  2-trans-Dodecenoyl-CoA <=> (S)-3-Hydroxydodecanoyl-CoA. (S)-3-Hydroxydodecanoyl-CoA <=> 2-trans-Dodecenoyl-CoA + H2O (R04170, EC 4.2.1.17). Catalysed by 3-hydroxyacyl-CoA dehydrogenase / enoyl-CoA hydratase / 3-hydroxybutyryl-CoA epimerase: QAZ47_31880.
  (S)-3-Hydroxydodecanoyl-CoA <=> 3-Oxododecanoyl-CoA. (S)-3-Hydroxydodecanoyl-CoA + NAD+ <=> 3-Oxododecanoyl-CoA + NADH + H+ (R04741, EC 1.1.1.35). Catalysed by 3-hydroxyacyl-CoA dehydrogenase / enoyl-CoA hydratase / 3-hydroxybutyryl-CoA epimerase: QAZ47_31880.
  trans-Dec-2-enoyl-CoA <=> (S)-Hydroxydecanoyl-CoA. (S)-Hydroxydecanoyl-CoA <=> trans-Dec-2-enoyl-CoA + H2O (R04744, EC 4.2.1.17). Catalysed by 3-hydroxyacyl-CoA dehydrogenase / enoyl-CoA hydratase / 3-hydroxybutyryl-CoA epimerase: QAZ47_31880.
  trans-Oct-2-enoyl-CoA <=> (S)-3-Hydroxyoctanoyl-CoA. (S)-3-Hydroxyoctanoyl-CoA <=> trans-Oct-2-enoyl-CoA + H2O (R04746, EC 4.2.1.17). Catalysed by 3-hydroxyacyl-CoA dehydrogenase / enoyl-CoA hydratase / 3-hydroxybutyryl-CoA epimerase: QAZ47_31880.
  (S)-3-Hydroxyoctanoyl-CoA <=> 3-Oxooctanoyl-CoA. (S)-3-Hydroxyoctanoyl-CoA + NAD+ <=> 3-Oxooctanoyl-CoA + NADH + H+ (R04745, EC 1.1.1.35). Catalysed by 3-hydroxyacyl-CoA dehydrogenase / enoyl-CoA hydratase / 3-hydroxybutyryl-CoA epimerase: QAZ47_31880.
  trans-Hex-2-enoyl-CoA <=> (S)-Hydroxyhexanoyl-CoA. (S)-Hydroxyhexanoyl-CoA <=> trans-Hex-2-enoyl-CoA + H2O (R04749, EC 4.2.1.17). Catalysed by 3-hydroxyacyl-CoA dehydrogenase / enoyl-CoA hydratase / 3-hydroxybutyryl-CoA epimerase: QAZ47_31880.
  (S)-Hydroxyhexanoyl-CoA <=> 3-Oxohexanoyl-CoA. (S)-Hydroxyhexanoyl-CoA + NAD+ <=> 3-Oxohexanoyl-CoA + NADH + H+ (R04748, EC 1.1.1.35). Catalysed by 3-hydroxyacyl-CoA dehydrogenase / enoyl-CoA hydratase / 3-hydroxybutyryl-CoA epimerase: QAZ47_31880.
  Crotonoyl-CoA <=> (S)-3-Hydroxybutanoyl-CoA. (S)-3-Hydroxybutanoyl-CoA <=> Crotonoyl-CoA + H2O (R03026, EC 4.2.1.17). Catalysed by 3-hydroxyacyl-CoA dehydrogenase / enoyl-CoA hydratase / 3-hydroxybutyryl-CoA epimerase: QAZ47_31880.
  (S)-3-Hydroxybutanoyl-CoA <=> Acetoacetyl-CoA. (S)-3-Hydroxybutanoyl-CoA + NAD+ <=> Acetoacetyl-CoA + NADH + H+ (R01975, EC 1.1.1.35). Catalysed by 3-hydroxyacyl-CoA dehydrogenase / enoyl-CoA hydratase / 3-hydroxybutyryl-CoA epimerase: QAZ47_31880.
  (S)-3-Hydroxybutanoyl-CoA <=> (R)-3-Hydroxybutanoyl-CoA (R03276, EC 5.1.2.3). Catalysed by 3-hydroxyacyl-CoA dehydrogenase / enoyl-CoA hydratase / 3-hydroxybutyryl-CoA epimerase: QAZ47_31880.
  Acyl-carrier protein + Long-chain fatty acid <=> Long-chain acyl-[acyl-carrier protein]. ATP + Long-chain fatty acid + Acyl-carrier protein <=> AMP + Diphosphate + Long-chain acyl-[acyl-carrier protein] (R01406, EC 6.2.1.20). Catalysed by acyl-[acyl-carrier-protein]-phospholipid O-acyltransferase / long-chain-fatty-acid--[acyl-carrier-protein] ligase: QAZ47_26410.
  Primary alcohol <=> Aldehyde. Primary alcohol + NAD+ <=> Aldehyde + NADH + H+ (R00623, EC 1.1.1.1). Catalysed by alcohol dehydrogenase, propanol-preferring: QAZ47_01355.
  Aldehyde <=> Fatty acid. Aldehyde + NAD+ + H2O <=> Fatty acid + NADH + H+ (R00631, EC 1.2.1.3). Catalysed by aldehyde dehydrogenase (NAD+): QAZ47_02105.
